One subsystem of Path2Models BMID000000141160, a genome-scale metabolic model of Campylobacter hominis (strain ATCC BAA-381 / LMG 19568 / NCTC 13146 / CH001A): 8 reactions and 12 genes.
The model assigns no subsystems; reactions are grouped by the KEGG pathway of their KEGG reaction, so a group may be only a fragment of its pathway. Arrows are two-way because the pipeline did not curate directions.

1. Succinate-semialdehyde:NAD+ oxidoreductase, EC 1.2.1.16, 1.2.1.24
   2 H(+) + NADH(2-) + succinate(2-) <-> 4-oxobutanoate + H2O + NAD(+)  (intracellular)
   Genes: CHAB381_1497
   KEGG R00713

2. Succinate-semialdehyde:NADP+ oxidoreductase, EC 1.2.1.16, 1.2.1.79
   2 H(+) + succinate(2-) + NADPH <-> 4-oxobutanoate + H2O + NADP(+)  (intracellular)
   Genes: CHAB381_1497 or MetaCyc_GHCX_1501_MONOMER
   KEGG R00714

3. R03545, EC 1.1.1.-
   H(+) + butanal + NADPH <-> butan-1-ol + NADP(+)  (intracellular)
   KEGG R03545

4. butanal:NADP+ oxidoreductase (CoA-acylating), EC 1.2.1.10, 1.2.1.57
   H(+) + butanoyl-CoA + NADPH <-> butanal + CoA + NADP(+)  (intracellular)
   KEGG R01173

5. Succinate:ubiquinone oxidoreductase, EC 1.3.5.1
   succinate(2-) + Ubiquinone <-> Ubiquinol + fumarate(2-)  (intracellular)
   Genes: CHAB381_0856 or CHAB381_0857 or CHAB381_0858
   KEGG R02164

6. pyruvate:pyruvate acetaldehydetransferase (decarboxylating), EC 2.2.1.6, 4.1.3.18
   H(+) + 2 pyruvate <-> CO(2) + 2-acetyllactate  (intracellular)
   Genes: CHAB381_1165 or CHAB381_1166 or MetaCyc_GHCX_1169_MONOMER or MetaCyc_GHCX_1170_MONOMER
   KEGG R00006, R00226

7. pyruvate:ferredoxin 2-oxidoreductase (CoA-acetylating), EC 1.2.7.-, 1.2.7.1
   H(+) + CO(2) + reduced ferredoxin + acetyl-CoA(4-) <-> CoA + oxidized ferredoxin + pyruvate  (intracellular)
   Genes: CHAB381_1601 or MetaCyc_GHCX_1606_MONOMER
   KEGG R01196

8. Acetyl-CoA:formate C-acetyltransferase, EC 1.97.1.4, 2.3.1.54
   CoA + pyruvate <-> acetyl-CoA(4-) + formate  (intracellular)
   Genes: MetaCyc_GHCX_1164_MONOMER
   KEGG R00212

Subsystem: Butanoate metabolism